A KEGG organism pathway
Organism: Chlamydia pneumoniae AR39 (Prokaryotes > Bacteria > Chlamydiota > Chlamydia)
Genes are placed on KEGG's reference pathway by orthology. The organism may not use every step.

[Reaction sequence 1 (genes listed for only part of it)]
(1) sn-Glycerol 3-phosphate => 1-Acyl-sn-glycerol 3-phosphate. sn-Glycerol 3-phosphate + Acyl-CoA <=> 1-Acyl-sn-glycerol 3-phosphate + CoA (R00851, EC 2.3.1.15). Catalysed by glycerol-3-phosphate O-acyltransferase: CP_0902.
(2) 1-Acyl-sn-glycerol 3-phosphate => Phosphatidate. Phosphatidate + CoA <=> 1-Acyl-sn-glycerol 3-phosphate + Acyl-CoA (R02241, EC 2.3.1.51). Catalysed by 1-acyl-sn-glycerol-3-phosphate acyltransferase: CP_0180, CP_0945.
(3) Phosphatidate => 1,2-Diacyl-sn-glycerol. Reaction R02239. No gene is listed for this step.
(4) 1,2-Diacyl-sn-glycerol => Triacylglycerol. Reaction R02251. No gene is listed for this step.

[Further reactions]
- Acyl-[acyl-carrier protein] => Acyl phosphate. Acyl-[acyl-carrier protein] + Orthophosphate <=> Acyl phosphate + Acyl-carrier protein (R12240, EC 2.3.1.274). Catalysed by phosphate acyltransferase: CP_0898.

The pathway described above: Glycerolipid metabolism - Chlamydia pneumoniae AR39
KEGG pathway cpa00561
Class: Metabolism > Lipid metabolism
